Lipopolysaccharide biosynthesis in Salmonella enterica subsp enterica serovar Montevideo str 80959 06
Subsystem of AGORA2 Salmonella enterica subsp enterica serovar Montevideo str 80959 06, a genome-scale metabolic model of Salmonella enterica subsp enterica serovar Montevideo str 80959 06, version 2.01. It holds 30 reactions and 22 genes.

1. 3-deoxy-D-manno-octulosonic-acid 8-phosphate synthease, reversible, EC 2.5.1.55
   D-Arabinose 5-phosphate + H2O + Phosphoenolpyruvate ⇌ 3-Deoxy-D-manno-octulosonate 8-phosphate + phosphate  (cytosol)
   Genes: SEEM906_RS35610

2. 3-deoxy-manno-octulosonate-8-phosphatase, EC 3.1.3.45
   H2O + 3-Deoxy-D-manno-octulosonate 8-phosphate → 3-Deoxy-D-manno-2-octulosonate + phosphate  (cytosol)
   Genes: SEEM906_RS26930

3. 3-deoxy-manno-octulosonate cytidylyltransferase, EC 2.7.7.38
   CTP + 3-Deoxy-D-manno-2-octulosonate → CMP-3-deoxy-D-manno-octulosonate + Diphosphate  (cytosol)
   Genes: SEEM906_RS36120

4. 3-deoxy-D-manno-octulosonic acid transferase, EC 2.4.99.13
   CMP-3-deoxy-D-manno-octulosonate + KDO-lipid IV(A) ⇌ CMP + H+ + KDO(2)-lipid IV(A)  (cytosol)

5. Endotoxin Synthesis (lauroyl transferase), EC 2.3.1.-
   Dodecanoyl-ACP (n-C12:0ACP) + KDO(2)-lipid IV(A) → acyl carrier protein + KDO(2)-lipid IV(A) with laurate  (cytosol)
   Genes: SEEM906_RS26605 or SEEM906_RS35040 or SEEM906_RS30345

6. Endotoxin Synthesis (myristoyl transferase), EC 2.3.1.-
   KDO(2)-lipid IV(A) with laurate + Myristoyl-ACP (n-C14:0ACP) → acyl carrier protein + KDO(2)-lipid (A)  (cytosol)

7. heptosyltransferase I (LPS core synthesis), EC 2.4.1.-
   ADP-L-glycero-D-manno-heptose + KDO(2)-lipid (A) → ADP + H+ + heptosyl-kdo2-lipidA  (cytosol)
   Genes: SEEM906_RS39440

8. heptosyltransferase II (LPS core synthesis), EC 2.4.1.-
   ADP-L-glycero-D-manno-heptose + heptosyl-kdo2-lipidA → ADP + H+ + heptosyl-heptosyl-kdo2-lipidA  (cytosol)
   Genes: SEEM906_RS39435

9. LPS heptose kinase I (LPS core synthesis), EC 2.7.1.166
   ATP + heptosyl-heptosyl-kdo2-lipidA → ADP + H+ + phospho-heptosyl-heptosyl-kdo2-lipidA  (cytosol)
   Genes: SEEM906_RS39485

10. heptosyltransferase III (LPS core synthesis), EC 2.4.1.-
   ADP-L-glycero-D-manno-heptose + phospho-heptosyl-heptosyl-kdo2-lipidA → ADP + H+ + heptosyl-phospho-heptosyl-heptosyl-kdo2-lipidA  (cytosol)
   Genes: SEEM906_RS39495

11. LPS heptose kinase II (LPS core synthesis), EC 2.7.1.167
   ATP + heptosyl-phospho-heptosyl-heptosyl-kdo2-lipidA → ADP + H+ + phospho-heptosyl-phospho-heptosyl-heptosyl-kdo2-lipidA  (cytosol)
   Genes: SEEM906_RS39460

12. 3-deoxy-D-manno-octulosonic acid transferase III (LPS core biosynthesis), EC 2.4.99.12
   CMP-3-deoxy-D-manno-octulosonate + phospho-heptosyl-phospho-heptosyl-heptosyl-kdo2-lipidA → CMP + H+ + kdo-phospho-heptosyl-phospho-heptosyl-heptosyl-kdo2-lipidA  (cytosol)
   Genes: SEEM906_RS39455

13. rhamnosyltransferase I (LPS core biosynthesis), EC 2.4.1.-
   dTDP-L-rhamnose + kdo-phospho-heptosyl-phospho-heptosyl-heptosyl-kdo2-lipidA → dTDP + H+ + inner core oligosaccharide lipid A (E coli)  (cytosol)

14. glucosyltransferase I (LPS core synthesis), EC 2.4.1.-
   inner core oligosaccharide lipid A (E coli) + UDPglucose → glucosyl-inner core oligosaccharide lipid A + H+ + UDP  (cytosol)
   Genes: SEEM906_RS39490

15. galactosyltransferase I (LPS core synthesis), EC 2.4.1.-
   glucosyl-inner core oligosaccharide lipid A + UDPglucose → galactosyl-glucosyl-inner core oligosaccharide lipid A + H+ + UDP  (cytosol)
   Genes: SEEM906_RS39475

16. glucosyltransferase II (LPS core synthesis), EC 2.4.1.-
   galactosyl-glucosyl-inner core oligosaccharide lipid A + UDPglucose → glucosyl-galactosyl-glucosyl-inner core oligosaccharide lipid A + H+ + UDP  (cytosol)

17. glucosyltransferase III (LPS core synthesis), EC 2.4.1.-
   glucosyl-galactosyl-glucosyl-inner core oligosaccharide lipid A + UDPglucose → glucosyl-glucosyl-galactosyl-glucosyl-inner core oligosaccharide lipid A + H+ + UDP  (cytosol)

18. heptosyltransferase IV (LPS core synthesis), EC 2.4.1.56
   ADP-L-glycero-D-manno-heptose + glucosyl-glucosyl-galactosyl-glucosyl-inner core oligosaccharide lipid A → ADP + core oligosaccharide lipid A + H+  (cytosol)
   Genes: SEEM906_RS39450

19. 3-deoxy-D-manno-octulosonic acid transferase, EC 2.4.99.12
   CMP-3-deoxy-D-manno-octulosonate + 2,3,23-Tetrakis(beta-hydroxymyristoyl)-D-glucosaminyl-1,6-beta-D-glucosamine 1,4-bisphosphate → CMP + H+ + KDO-lipid IV(A)  (cytosol)

20. sedoheptulose 7-phosphate isomerase (reversible), EC 5.3.1.-
   Sedoheptulose 7-phosphate ⇌ D-Glycero-D-manno-heptose 7-phosphate  (cytosol)

21. D-glycero-D-manno-heptose 7-phosphate kinase, EC 2.7.1.167, 2.7.7.70
   ATP + D-Glycero-D-manno-heptose 7-phosphate → ADP + D-Glycero-D-manno-heptose 1,7-bisphosphate + H+  (cytosol)

22. D-glycero-D-manno-heptose 1,7-bisphosphate phosphatase, EC 3.1.3.82, 3.1.3.83
   D-Glycero-D-manno-heptose 1,7-bisphosphate + H2O → D-Glycero-D-manno-heptose 1-phosphate + phosphate  (cytosol)
   Genes: SEEM906_RS34440

23. D-glycero-D-manno-hepose 1-phosphate adenyltransferase, EC 2.7.1.167, 2.7.7.70
   ATP + D-Glycero-D-manno-heptose 1-phosphate + H+ → ADP-D-glycero-D-manno-heptose + Diphosphate  (cytosol)

24. ADP-D-glycero-D-manno-heptose epimerase, EC 5.1.3.20
   ADP-D-glycero-D-manno-heptose → ADP-L-glycero-D-manno-heptose  (cytosol)
   Genes: SEEM906_RS39430

25. dTDP-4-dehydrorhamnose reductase, reversible, EC 1.1.1.133
   dTDP-4-dehydro-6-deoxy-L-mannose(2-) + H+ + NADPH ⇌ dTDP-L-rhamnose + NADP+  (cytosol)

26. UDP-3-O-acetylglucosamine deacetylase, EC 3.5.1.108
   H2O + UDP-3-O-(3-hydroxytetradecanoyl)-N-acetylglucosamine → Acetate + UDP-3-O-(3-hydroxytetradecanoyl)-D-glucosamine  (cytosol)
   Genes: SEEM906_RS33870

27. UDP-3-O-(3-hydroxymyristoyl)glucosamine acyltransferase, EC 2.3.1.191
   (R)-3-Hydroxytetradecanoyl-[acyl-carrier protein] + UDP-3-O-(3-hydroxytetradecanoyl)-D-glucosamine → acyl carrier protein + H+ + UDP-2,3-bis(3-hydroxytetradecanoyl)glucosamine  (cytosol)
   Genes: SEEM906_RS34330

28. Lipid A disaccaride synthase, EC 2.4.1.182
   2,3-Bis(3-hydroxytetradecanoyl)-beta-D-glucosaminyl 1-phosphate + UDP-2,3-bis(3-hydroxytetradecanoyl)glucosamine → H+ + Lipid A Disaccharide + UDP  (cytosol)
   Genes: SEEM906_RS34345

29. Tetraacyldisaccharide 4kinase, EC 2.7.1.130
   ATP + Lipid A Disaccharide → ADP + H+ + 2,3,23-Tetrakis(beta-hydroxymyristoyl)-D-glucosaminyl-1,6-beta-D-glucosamine 1,4-bisphosphate  (cytosol)
   Genes: SEEM906_RS36105

30. UDP-sugar hydrolase, EC 3.6.1.45
   H2O + UDP-2,3-bis(3-hydroxytetradecanoyl)glucosamine → 2 H+ + 2,3-Bis(3-hydroxytetradecanoyl)-beta-D-glucosaminyl 1-phosphate + UMP  (cytosol)
   Genes: SEEM906_RS41120

Genes: SEEM906_RS39430, SEEM906_RS26605, SEEM906_RS35040, SEEM906_RS30345, SEEM906_RS39475, SEEM906_RS39490, SEEM906_RS34440, SEEM906_RS39485, SEEM906_RS39460, SEEM906_RS39440, SEEM906_RS39435, SEEM906_RS39495, SEEM906_RS39450, SEEM906_RS36120, SEEM906_RS26930, SEEM906_RS35610, SEEM906_RS34345, SEEM906_RS39455, SEEM906_RS36105, SEEM906_RS34330, SEEM906_RS33870, SEEM906_RS41120